OptFlux repository model iAF1260: Inorganic Ion Transport and Metabolism
Organism: Escherichia coli str. K-12 substr. MG1655
105 reactions and 74 genes.

- silver [cytosol] + H [extra_organism] -> H [cytosol] + silver [extra_organism]. silver transport out via proton antiport, encoded by cusC and cusF and cusB and cusA.
- 2 Aerobactin + FADH2 -> 2 aerobactin minus Fe3 + FAD + 2 Fe2 + 2 H in the cytosol. aerobactin reductase, no gene assigned.
- aerobactin minus Fe3 [cytosol] + H [periplasm] -> H [cytosol] + aerobactin minus Fe3 [periplasm]. aerobactin secretion to periplasm, no gene assigned.
- Fe2 [cytosol] + H [periplasm] -> H [cytosol] + Fe2 [periplasm]. iron Fe2 transport out via proton antiport periplasm, encoded by fieF.
- ATP [cytosol] + H2O [cytosol] + Fe2 [periplasm] -> ADP [cytosol] + Fe2 [cytosol] + H [cytosol] + Phosphate [cytosol]. iron II transport via ABC system periplasm, encoded by feoB.
- Fe2 [periplasm] + H [periplasm] -> Fe2 [cytosol] + H [cytosol]. iron II transport in via proton symport periplasm, encoded by mntH.
- Fe2 [periplasm] -> Fe2 [cytosol]. iron 2 transport in via permease no H, encoded by zupT.
- 4 Fe2 + 4 H + O2 -> 4 Fe3 + 2 H2O in the periplasm. ferroxidase (EC 1.16.3.1), encoded by cueO.
- ATP [cytosol] + H2O [cytosol] + Fe3 [periplasm] -> ADP [cytosol] + Fe3 [cytosol] + H [cytosol] + Phosphate [cytosol]. iron III transport via ABC system periplasm to cytoplasm (EC 3.6.3.30), no gene assigned.
- 2 Aerobactin + Reduced FMN -> 2 aerobactin minus Fe3 + 2 Fe2 + FMN + 2 H in the cytosol. aerobactin reductase, no gene assigned.
- 2 Aerobactin + Reduced riboflavin -> 2 aerobactin minus Fe3 + 2 Fe2 + 2 H + Riboflavin in the cytosol. aerobactin reductase, no gene assigned.
- aerobactin minus Fe3 + Fe3 -> Aerobactin in the extra_organism. aerobactin Fe loading reaction spontaneous, spontaneous (no gene).
- arsenate + 2 Reduced glutathione -> arsenite + Oxidized glutathione + H2O in the cytosol. arsenate reductase (EC 1.20.4.1), encoded by arsC and grxB.
- Calcium [cytosol] + H [periplasm] -> H [cytosol] + Calcium [periplasm]. calcium Ca2 transport out via proton antiport periplasm, encoded by chaA.
- Calcium [cytosol] + Sodium [periplasm] <-> Sodium [cytosol] + Calcium [periplasm]. calcium sodium antiporter 11, encoded by yrbG.
- H [cytosol] + 2 Chloride [periplasm] -> 2 Chloride [cytosol] + H [periplasm]. chloride transport out via proton antiport 21 periplasm, encoded by clcA or clcB.
- ATP [cytosol] + Co2 [cytosol] + H2O [cytosol] -> ADP [cytosol] + H [cytosol] + Phosphate [cytosol] + Co2 [periplasm]. Cobalt Co2 ABC transporter periplasm, encoded by zntA.
- Co2 [cytosol] + H [periplasm] -> H [cytosol] + Co2 [periplasm]. cobalt Co2 transport out via proton antiport periplasm, encoded by fieF or zitB.
- Co2 [periplasm] -> Co2 [cytosol]. cobalt transport in via permease no H, encoded by zupT or corA.
- 2 coprogen + FADH2 -> 2 coprogen unloaded no Fe III + FAD + 2 Fe2 + 2 H in the cytosol. coprogen Fe III reductase, no gene assigned.
- coprogen unloaded no Fe III [cytosol] + H [periplasm] -> H [cytosol] + coprogen unloaded no Fe III [periplasm]. coprogen unloaded secretion, no gene assigned.
- coprogen unloaded no Fe III [periplasm] + H [periplasm] -> H [cytosol] + coprogen unloaded no Fe III [extra_organism]. coprogen unloaded secretion extracellular, no gene assigned.
- coprogen unloaded no Fe III + Fe3 -> coprogen in the extra_organism. coprogen Fe loading reaction spontaneaous, spontaneous (no gene).
- 2 coprogen + Reduced FMN -> 2 coprogen unloaded no Fe III + 2 Fe2 + FMN + 2 H in the cytosol. coprogen Fe III reductase, no gene assigned.
- 2 coprogen + Reduced riboflavin -> 2 coprogen unloaded no Fe III + 2 Fe2 + 2 H + Riboflavin in the cytosol. coprogen Fe III reductase, no gene assigned.
- ATP [cytosol] + Cu [cytosol] + H2O [cytosol] -> ADP [cytosol] + H [cytosol] + Phosphate [cytosol] + Cu [periplasm]. Copper Cu 1 ABC transporter periplasm (EC 3.6.3.54), encoded by copA.
- 4 Cu + 4 H + O2 -> 4 Cu2 + 2 H2O in the periplasm. Cuprous Oxidase Cu1 (EC 1.16.3), encoded by cueO.
- Cu2 [periplasm] -> Cu2 [cytosol]. copper transport in via permease no H, encoded by zupT.
- ATP [cytosol] + Cu2 [cytosol] + H2O [cytosol] -> ADP [cytosol] + H [cytosol] + Phosphate [cytosol] + Cu2 [periplasm]. Copper Cu2 ABC transporter periplasm (EC 3.6.3, 3.6.3.4), encoded by zntA.
- Hydrogen cyanide CHN + Thiosulfate -> H + Sulfite + Thiocyanate CNS in the periplasm. Cyanide sulfurtransferase periplasmic (EC 2.8.1.1), encoded by pspE.
- Reduced FMN + Isethionic acid + O2 -> FMN + Glycolaldehyde + H + H2O + Sulfite in the cytosol. FMNH2 dependent monooxygenase (EC 1.14.14.5), encoded by ssuD.
- Reduced FMN + methanesulfonate + O2 -> Formaldehyde + FMN + H + H2O + Sulfite in the cytosol. FMNH2 dependent monooxygenase methanesulfonate (EC 1.14.14.34, 1.14.14.5, 1.14.14.), encoded by ssuD.
- ethanesulfonate + Reduced FMN + O2 -> Acetaldehyde + FMN + H + H2O + Sulfite in the cytosol. FMNH2 dependent monooxygenase ethanesulfonate, encoded by ssuD.
- butanesulfonate + Reduced FMN + O2 -> Butanal + FMN + H + H2O + Sulfite in the cytosol. FMNH2 dependent monooxygenase butanesulfonate (EC 1.14.14.5), encoded by ssuD.
- Reduced FMN + O2 + sulfoacetate -> FMN + Glyoxylate + H + H2O + Sulfite in the cytosol. FMNH2 dependent monooxygenase sulfoacetate, encoded by ssuD.
- ATP [cytosol] + H2O [cytosol] + Fe III dicitrate [periplasm] -> ADP [cytosol] + 2 Citrate [cytosol] + Fe3 [cytosol] + H [cytosol] + Phosphate [cytosol]. iron transport from ferric dicitrate via ABC system periplasm, encoded by fecB and fecC and fecD and fecE.
- ATP [cytosol] + H2O [cytosol] + ferric 2 3 dihydroxybenzoylserine [periplasm] -> ADP [cytosol] + ferric 2 3 dihydroxybenzoylserine [cytosol] + H [cytosol] + Phosphate [cytosol]. ferric 2 3 dihydroxybenzoylserine transport via ABC system periplasm, encoded by fepB and fepC and fepD and fepG.
- ferric 2 3 dihydroxybenzoylserine -> 2 3 dihydroxybenzoylserine + Fe3 in the cytosol. release of Fe III from ferric 2 3 dihydroxybenzoylserine, no gene assigned.
- ATP [cytosol] + H2O [cytosol] + Fe III hydroxamate [periplasm] -> ADP [cytosol] + Fe III hydroxamate [cytosol] + H [cytosol] + Phosphate [cytosol]. ferric dicitrate transport via ABC system periplasm, encoded by fhuB and fhuC and fhuD.
- FADH2 + 2 Fe III hydroxamate -> FAD + 2 Fe2 + 2 Fe III hydoxamate unloaded + 2 H in the cytosol. Fe III hydroxamate reductase, no gene assigned.
- Fe III hydoxamate unloaded [cytosol] + H [periplasm] -> H [cytosol] + Fe III hydoxamate unloaded [periplasm]. Fe III hydroxamate unloaded secretion, no gene assigned.
- Fe III hydoxamate unloaded [periplasm] + H [periplasm] -> H [cytosol] + Fe III hydoxamate unloaded [extra_organism]. Fe III hydroxamate unloaded secretion extracellular, no gene assigned.
- Fe3 + Fe III hydoxamate unloaded -> Fe III hydroxamate in the extra_organism. Fe III hydroxamate Fe loading reaction spontaneaous, spontaneous (no gene).
- 2 Fe III hydroxamate + Reduced FMN -> 2 Fe2 + 2 Fe III hydoxamate unloaded + FMN + 2 H in the cytosol. Fe III hydroxamate reductase, no gene assigned.
- 2 Fe III hydroxamate + Reduced riboflavin -> 2 Fe2 + 2 Fe III hydoxamate unloaded + 2 H + Riboflavin in the cytosol. Fe III hydroxamate reductase, no gene assigned.
- ATP [cytosol] + H2O [cytosol] + Ferrichrome [periplasm] -> ADP [cytosol] + Ferrichrome [cytosol] + H [cytosol] + Phosphate [cytosol]. ferrichrome transport via ABC system periplasm (EC 3.6.3.34), encoded by fhuB and fhuC and fhuD.
- FADH2 + 2 Ferrichrome -> FAD + 2 Fe2 + 2 Ferrichrome minus Fe III + 2 H in the cytosol. Ferrichrome reductase, no gene assigned.
- Ferrichrome minus Fe III [cytosol] + H [periplasm] -> H [cytosol] + Ferrichrome minus Fe III [periplasm]. ferrichrome minus Fe secretion to periplasm, no gene assigned.
- Ferrichrome minus Fe III [periplasm] + H [periplasm] -> H [cytosol] + Ferrichrome minus Fe III [extra_organism]. ferrichrome minus Fe secretion to extracellular, no gene assigned.
- Fe3 + Ferrichrome minus Fe III -> Ferrichrome in the extra_organism. ferrichrome Fe III loading reaction spontaneous, spontaneous (no gene).
- 2 Ferrichrome + Reduced FMN -> 2 Fe2 + 2 Ferrichrome minus Fe III + FMN + 2 H in the cytosol. Ferrichrome reductase, no gene assigned.
- 2 Ferrichrome + Reduced riboflavin -> 2 Fe2 + 2 Ferrichrome minus Fe III + 2 H + Riboflavin in the cytosol. Ferrichrome reductase, no gene assigned.
- ATP [cytosol] + H2O [cytosol] + Fe enterobactin [periplasm] -> ADP [cytosol] + Fe enterobactin [cytosol] + H [cytosol] + Phosphate [cytosol]. Fe enterobactin transport via ABC system periplasm (EC 3.6.3.34), encoded by fepB and fepC and fepD and fepG.
- Fe enterobactin + 3 H2O -> 3 2 3 dihydroxybenzoylserine + Fe3 + 3 H in the cytosol. Enterochelin Esterase Fe containing, encoded by fes.
- FADH2 + 2 Fe enterobactin -> 2 Enterochelin + FAD + 2 Fe2 + 2 H in the cytosol. Fe enterobactin reduction Fe III unloading, no gene assigned.
- Enterochelin + 3 H2O -> 3 2 3 dihydroxybenzoylserine + 3 H in the cytosol. Enterochelin Esterase (EC 3.1.1), encoded by fes.
- 2 Fe enterobactin + Reduced FMN -> 2 Enterochelin + 2 Fe2 + FMN + 2 H in the cytosol. Fe enterobactin reduction Fe III unloading, no gene assigned.
- 2 Fe enterobactin + Reduced riboflavin -> 2 Enterochelin + 2 Fe2 + 2 H + Riboflavin in the cytosol. Fe enterobactin reduction Fe III unloading, no gene assigned.
- Enterochelin [periplasm] + H [periplasm] -> H [cytosol] + Enterochelin [extra_organism]. enterochelin transport secretion periplasm, no gene assigned.
- Enterochelin + Fe3 -> Fe enterobactin in the extra_organism. enterobactin Fe III binding spontaneous, spontaneous (no gene).
- ATP [cytosol] + H2O [cytosol] + ferroxamine [periplasm] -> ADP [cytosol] + ferroxamine [cytosol] + H [cytosol] + Phosphate [cytosol]. ferroxamine transport via ABC system periplasm, encoded by fhuB and fhuC and fhuD.
- FADH2 + 2 ferroxamine -> FAD + 2 Fe2 + 2 ferroxamine minus Fe 3 + 2 H in the cytosol. ferroxamine reductase, no gene assigned.
- ferroxamine minus Fe 3 [cytosol] + H [periplasm] -> H [cytosol] + ferroxamine minus Fe 3 [periplasm]. ferroxamine minus Fe3 secretion to periplasm, no gene assigned.
- ferroxamine minus Fe 3 [periplasm] + H [periplasm] -> H [cytosol] + ferroxamine minus Fe 3 [extra_organism]. ferroxamine minus Fe3 secretion to extracellular, no gene assigned.
- Fe3 + ferroxamine minus Fe 3 -> ferroxamine in the extra_organism. ferroxamine Fe3 loading reaction spontaneous, spontaneous (no gene).
- 2 ferroxamine + Reduced FMN -> 2 Fe2 + 2 ferroxamine minus Fe 3 + FMN + 2 H in the cytosol. ferroxamine reductase, no gene assigned.
- 2 ferroxamine + Reduced riboflavin -> 2 Fe2 + 2 ferroxamine minus Fe 3 + 2 H + Riboflavin in the cytosol. ferroxamine reductase, no gene assigned.
- Hydrogen sulfide + 2 O2 -> 2 H + Sulfate in the cytosol. Hydrogen sulfide oxidation, no gene assigned.
- ATP [cytosol] + H2O [cytosol] + Hg2 [cytosol] -> ADP [cytosol] + H [cytosol] + Phosphate [cytosol] + Hg2 [periplasm]. Mercury Hg2 ABC transporter periplasm, encoded by zntA.
- Hg2 [cytosol] + H [periplasm] -> H [cytosol] + Hg2 [periplasm]. mercury Hg2 transport out via proton antiport periplasm, encoded by fieF.
- 2 H [cytosol] + magnesium [periplasm] <-> magnesium [cytosol] + 2 H [periplasm]. magnesium Mg2 transport inout via proton antiport periplasm, no gene assigned.
- magnesium [periplasm] -> magnesium [cytosol]. magnesium 2 transport in via diffusion, encoded by corA.
- ATP [cytosol] + H2O [cytosol] + magnesium [periplasm] -> ADP [cytosol] + H [cytosol] + magnesium [cytosol] + Phosphate [cytosol]. Magnesium Mg2 ABC transporter ubtake periplasm (EC 3.6.3.2), encoded by mgtA.
- ATP [cytosol] + H2O [cytosol] + Molybdate [periplasm] -> ADP [cytosol] + H [cytosol] + Molybdate [cytosol] + Phosphate [cytosol]. molybdate transport via ABC system periplasm (EC 3.6.3.29), encoded by (cysA and cysP and cysU and cysW) or (modA and modB and modC) or (cysA and cysU and cysW and sbp).
- Nitrous oxide [periplasm] <-> Nitrous oxide [cytosol]. nitrious oxide transport diffusion, spontaneous (no gene).
- 2 Sodium [cytosol] + 3 H [periplasm] -> 3 H [cytosol] + 2 Sodium [periplasm]. sodium proton antiporter HNA is 15 periplasm, encoded by nhaB.
- Sodium [cytosol] + 2 H [periplasm] -> 2 H [cytosol] + Sodium [periplasm]. sodium proton antiporter HNA is 2 periplasm, encoded by nhaA.
- Sodium [cytosol] + H [periplasm] -> H [cytosol] + Sodium [periplasm]. sodium transport out via proton antiport cytoplasm to periplasm, encoded by mdfA or chaA.
- Ammonium [periplasm] <-> Ammonium [cytosol]. ammonia reversible transport periplasm, encoded by amtB (can also be spontaneous).
- Nitric oxide NO [periplasm] <-> Nitric oxide NO [cytosol]. NO transport diffusion, spontaneous (no gene).
- O2 [periplasm] <-> O2 [cytosol]. o2 transport via diffusion periplasm, spontaneous (no gene).
- H [periplasm] + Phosphate [periplasm] <-> H [cytosol] + Phosphate [cytosol]. phosphate reversible transport via symport periplasm, encoded by pitB or pitA.
- ATP [cytosol] + H2O [cytosol] + Phosphate [periplasm] -> ADP [cytosol] + H [cytosol] + 2 Phosphate [cytosol]. phosphate transport via ABC system uptake periplasm (EC 3.6.3.27), encoded by pstA and pstB and pstC and pstS.
- sulfur dioxide [periplasm] <-> sulfur dioxide [cytosol]. SO2 transport via diffusion periplasm, spontaneous (no gene).
- ATP [cytosol] + H2O [cytosol] + Sulfate [periplasm] -> ADP [cytosol] + H [cytosol] + Phosphate [cytosol] + Sulfate [cytosol]. sulfate transport via ABC system periplasm (EC 3.6.3.25), encoded by (cysA and cysU and cysW and sbp) or (modA and modB and modC) or (cysA and cysP and cysU and cysW).
- ATP [cytosol] + H2O [cytosol] + Thiosulfate [periplasm] -> ADP [cytosol] + H [cytosol] + Phosphate [cytosol] + Thiosulfate [cytosol]. thiosulfate transport via ABC system periplasm (EC 3.6.3.25), encoded by (cysA and cysP and cysU and cysW) or (cysA and cysU and cysW and sbp).
- ATP [cytosol] + H2O [cytosol] + tungstate [periplasm] -> ADP [cytosol] + H [cytosol] + Phosphate [cytosol] + tungstate [cytosol]. tungstate transport via ABC system periplasm (EC 3.6.3.55), encoded by modA and modB and modC.
- ATP [cytosol] + Cadmium [cytosol] + H2O [cytosol] -> ADP [cytosol] + H [cytosol] + Phosphate [cytosol] + Cadmium [periplasm]. Cadmium Cd2 ABC transporter periplasm (EC 3.6.3.3, 3.6.3.46), encoded by zntA.
- Cadmium [periplasm] -> Cadmium [cytosol]. cadmium 2 transport in via permease no H, encoded by zupT.
- Cadmium [cytosol] + H [periplasm] -> H [cytosol] + Cadmium [periplasm]. cadmium Cd2 transport out via proton antiport periplasm, encoded by zitB or fieF.
- ATP [cytosol] + H2O [cytosol] + potassium [periplasm] -> ADP [cytosol] + H [cytosol] + potassium [cytosol] + Phosphate [cytosol]. Potassium ABC transporter periplasm (EC 3.6.3.10, 3.6.3.12), encoded by kdpA and kdpB and kdpC.
- potassium [cytosol] + H [periplasm] -> H [cytosol] + potassium [periplasm]. potassium transport out via proton antiport periplasm, encoded by kefB or kefC or chaA or mdfA.
- H [periplasm] + potassium [periplasm] -> H [cytosol] + potassium [cytosol]. potassium transport in via proton symport periplasm, encoded by kch or (sapD and trkA and trkG) or kup or (sapD and trkA and trkH).
- Mn2 [cytosol] + H [periplasm] -> H [cytosol] + Mn2 [periplasm]. manganese Mn2 transport out via proton antiport periplasm, encoded by fieF or zitB.
- Mn2 [periplasm] -> Mn2 [cytosol]. manganese transport in via permease no H, encoded by zupT.
- ATP [cytosol] + H2O [cytosol] + nickel [cytosol] -> ADP [cytosol] + H [cytosol] + Phosphate [cytosol] + nickel [periplasm]. Nickle Ni2 ABC transporter periplasm (EC 3.6.3.24), encoded by zntA.
- nickel [periplasm] -> nickel [cytosol]. nickel 2 transport in via permease no H, encoded by corA.
- nickel [cytosol] + H [periplasm] -> H [cytosol] + nickel [periplasm]. nickle Ni2 transport out via proton antiport periplasm, encoded by fieF or zitB.
- ATP [cytosol] + H2O [cytosol] + nickel [periplasm] -> ADP [cytosol] + H [cytosol] + nickel [cytosol] + Phosphate [cytosol]. nickel transport via ABC system uptake periplasm (EC 3.6.3.24), encoded by mgtA or (nikA and nikB and nikC and nikD and nikE).
- H [periplasm] + Nitrite [periplasm] <-> H [cytosol] + Nitrite [cytosol]. nitrite transport in via proton symport reversible periplasm, encoded by narK or nirC.
- Nitrite [cytosol] + Nitrate [periplasm] -> Nitrate [cytosol] + Nitrite [periplasm]. nitrate transport in via nitrite antiport periplasm, encoded by narK or narU.
- ATP [cytosol] + H2O [cytosol] + Zinc [cytosol] -> ADP [cytosol] + H [cytosol] + Phosphate [cytosol] + Zinc [periplasm]. Zinc Zn2 ABC transporter periplasm (EC 3.6.3.5), encoded by zntA.
- Zinc [periplasm] -> Zinc [cytosol]. zinc transport in via permease no H, encoded by zupT.
- Zinc [cytosol] + H [periplasm] -> H [cytosol] + Zinc [periplasm]. zinc Zn2 transport out via proton antiport periplasm, encoded by zitB or fieF.
- ATP [cytosol] + H2O [cytosol] + Zinc [periplasm] -> ADP [cytosol] + H [cytosol] + Phosphate [cytosol] + Zinc [cytosol]. zinc Zn2 transport via ABC system periplasm (EC 3.6.3.5), encoded by znuA and znuB and znuC.